L-arginine biosynthesis IV (archaebacteria) in Thalassiosira pseudonana
Subsystem of 16bestgem Thalassiosira pseudonana, a genome-scale metabolic model of Thalassiosira pseudonana. It holds 4 reactions and 8 genes.

1. CPSase
   2 ATP + L-glutamine + hydrogencarbonate + H2O → L-glutamate + carbamoyl phosphate + 2 ADP + phosphate + 2 H+  (cytosol)
   Genes: (THAPSDRAFT_40323) or (THAPSDRAFT_22319) or (THAPSDRAFT_24248) or (THAPSDRAFT_34595)

2. Carbamoyl-phosphate:L-ornithine carbamoyltransferase
   L-ornithine + carbamoyl phosphate ⇌ phosphate + H+ + L-citrulline  (cytosol)
   Genes: THAPSDRAFT_997

3. ASSY
   L-aspartate + L-citrulline + ATP → H+ + L-arginino-succinate + diphosphate + AMP  (cytosol)
   Genes: THAPS_42719

4. argininosuccinate lyase
   L-arginino-succinate ⇌ L-arginine + fumarate  (cytosol)
   Genes: (THAPSDRAFT_29075) or (THAPSDRAFT_1680)